One subsystem of AGORA2 Ruminococcaceae nov ERR1022442, a genome-scale metabolic model of Ruminococcaceae nov ERR1022442, version 2.01: 4 reactions and 2 genes.

reaction | equation | compartment | EC | gene rule | PMID
Adenine Phosphoribosyltransferase | Adenine + 5-Phospho-alpha-D-ribose 1-diphosphate -> AMP + Diphosphate | cytosol | 2.4.2.7, 2.4.2.8 | - | -
Guanine Phosphoribosyltransferase | Guanine + 5-Phospho-alpha-D-ribose 1-diphosphate -> GMP + Diphosphate | cytosol | 2.4.2.22, 2.4.2.7, 2.4.2.8 | ERR1022442.contigs.RAST.CDS.1143 | -
Hypoxanthine Phosphoribosyltransferase (Hypoxanthine) | Hypoxanthine + 5-Phospho-alpha-D-ribose 1-diphosphate -> IMP + Diphosphate | cytosol | 2.4.2.8 | ERR1022442.contigs.RAST.CDS.1143 | -
uracil phosphoribosyltransferase | 5-Phospho-alpha-D-ribose 1-diphosphate + uracil -> Diphosphate + UMP | cytosol | 2.4.2.9 | ERR1022442.contigs.RAST.CDS.1203 and unknown gene | -

Genes: ERR1022442.contigs.RAST.CDS.1143, ERR1022442.contigs.RAST.CDS.1203

Subsystem: Nucleotide salvage pathway